Gut microbiome atlas model msp_0696: Folate biosynthesis
Organism: Acidaminococcus fermentans (metagenomic species pangenome msp_0696)
11 reactions.
The model file names no subsystems; reactions are grouped by the subsystem or pathway that their identifiers have in BiGG, VMH, KEGG or MetaCyc, so a group may be only a fragment of its pathway.

- H2O + GTP → Formamidopyrimidine nucleoside triphosphate in the cytosol. GTP 7,8-8,9-dihydrolase (EC 3.5.4.16), no gene assigned.
- H2O + Formamidopyrimidine nucleoside triphosphate ⇌ Formate + H+ + 2,5-Diaminopyrimidine nucleoside triphosphate in the cytosol. Formamidopyrimidine nucleoside triphosphate 7,8-8,9-dihydrolase (EC 3.5.4.16), no gene assigned.
- 2,5-Diaminopyrimidine nucleoside triphosphate ⇌ 2,5-Diamino-6-(5'-triphosphoryl-3',4'-trihydroxy-2'-oxopentyl)- amino-4-oxopyrimidine in the cytosol. GTP 7,8-8,9-dihydrolase (EC 3.5.4.16, 6.-.-.-), no gene assigned.
- 2,5-Diamino-6-(5'-triphosphoryl-3',4'-trihydroxy-2'-oxopentyl)- amino-4-oxopyrimidine → H2O + 7,8-Dihydroneopterin 3'-triphosphate in the cytosol. 2-Amino-4-hydroxy-6-(erythro-1,2,3-trihydroxypropyl) (EC 3.5.4.16), no gene assigned.
- 7,8-Dihydroneopterin 3'-triphosphate ⇌ H+ + Triphosphate + 6-Pyruvoyltetrahydropterin in the cytosol. 2-Amino-4-hydroxy-6-(erythro-1,2,3-trihydroxypropyl) (EC 4.2.3.12), no gene assigned.
- 3 H2O + 7,8-Dihydroneopterin 3'-triphosphate → 3 Phosphate + 3 H+ + Dihydroneopterin in the cytosol. 2-Amino-4-hydroxy-6-(erythro-1,2,3-trihydroxypropyl) (EC 3.1.3.1), no gene assigned.
- ATP + L-Glutamate + Tetrahydrofolate → ADP + Phosphate + H+ + THF-L-glutamate in the cytosol. Tetrahydrofolate:L-glutamate gamma-ligase (ADP-forming) (EC 6.3.2.17), no gene assigned.
- ABEE + 6-hydroxymethyl dihydropterin → H2O + Dihydropteroate in the cytosol. 2-Amino-4-hydroxy-6-hydroxymethyl-7,8-dihydropteridine:4- (EC 2.5.1.15), no gene assigned.
- ATP + L-Glutamate + Dihydropteroate → ADP + Phosphate + H+ + Dihydrofolate in the cytosol. 7,8-dihydropteroate:L-glutamate ligase (ADP-forming) (EC 6.3.2.12, 6.3.2.17), no gene assigned.
- ATP + 6-hydroxymethyl dihydropterin → AMP + 2-Amino-4-hydroxy-6-hydroxymethyl-7-8-dihydropteridinediphosphate in the cytosol. ATP:2-amino-4-hydroxy-6-hydroxymethyl-7,8-dihydropteridine (EC 2.7.6.3), no gene assigned.
- ABEE + 2-Amino-4-hydroxy-6-hydroxymethyl-7-8-dihydropteridinediphosphate → PPi + Dihydropteroate in the cytosol. 2-Amino-4-hydroxy-6-hydroxymethyl-7,8-dihydropteridine- (EC 2.5.1.15), no gene assigned.